Aminobenzoate degradation in Lactobacillus rhamnosus (strain Lc 705)
Subsystem of Path2Models BMID000000141617, a genome-scale metabolic model of Lactobacillus rhamnosus (strain Lc 705). It holds 3 reactions and 3 genes.
The model assigns no subsystems; reactions are grouped by the KEGG pathway of their KEGG reaction, so a group may be only a fragment of its pathway. Arrows are two-way because the pipeline did not curate directions.

- H2O + 4-nitrophenyl phosphate ⇌ H(+) + 4-nitrophenolate + phosphate in the intracellular. 4-Nitrophenyl phosphate phosphohydrolase (EC 3.1.3.1, 3.1.3.2, 3.1.3.41), encoded by LC705_00799.
- H2O + Benzoyl phosphate ⇌ 2 H(+) + benzoate + phosphate in the intracellular. Benzoyl phosphate phosphohydrolase (EC 3.6.1.7), encoded by LC705_01706.
- H2O + benzamide ⇌ NH4(+) + benzoate in the intracellular. Acylamide aminohydrolase (EC 3.5.1.13, 3.5.1.4, 3.5.5.1), encoded by LC705_02282.

Genes: LC705_00799, LC705_01706, LC705_02282